AGORA2 Escherichia coli PA38: Aminosugar metabolism
Organism: Escherichia coli PA38
13 reactions and 13 genes.

1. N-Acetylneuraminate lyase, EC 4.1.3.3
   N-acetylneuraminate → N-acetyl-D-mannosamine + Pyruvate  (cytosol)
   Genes: BC11_RS06440

2. N-Acetyl-D-Mannosamine Kinase, EC 2.7.1.60
   N-acetyl-D-mannosamine + ATP → N-acetyl-D-mannosamine 6-phosphate(2-) + ADP + H+  (cytosol)
   Genes: BC11_RS06455

3. N-acetylmannosamine 6-phosphate epimerase, EC 5.1.3.9
   N-acetyl-D-mannosamine 6-phosphate(2-) ⇌ N-acetyl-D-glucosamine 6-phosphate(2-)  (cytosol)
   Genes: BC11_RS06450

4. N-Acetylglucosamine-6-Phosphate Deacetylase, EC 3.5.1.25
   N-acetyl-D-glucosamine 6-phosphate(2-) + H2O → Acetate + D-Glucosamine 6-phosphate  (cytosol)
   Genes: BC11_RS21170

5. Glucosamine-6-Phosphate Deaminase, EC 3.5.99.6
   D-Glucosamine 6-phosphate + H2O → D-Fructose 6-phosphate + Ammonium  (cytosol)
   Genes: BC11_RS21165

6. Glutamine-Fructose-6-Phosphate Transaminase, EC 2.6.1.16
   D-Fructose 6-phosphate + L-glutamine → D-Glucosamine 6-phosphate + L-glutamate  (cytosol)
   Genes: 1005506.3.4396.peg

7. UDP-N-acetyl-D-glucosamine 2-epimerase (Hydrolysis), EC 3.2.1.183, 5.1.3.14, 5.1.3.7
   H2O + UDP-N-acetyl-alpha-D-glucosamine(2-) ⇌ N-acetyl-D-mannosamine + H+ + UDP  (cytosol)
   Genes: BC11_RS03510

8. UDP-N-Acetylglucosamine Diphosphorylase, EC 2.7.7.23
   N-Acetyl-D-glucosamine 1-phosphate + H+ + UTP → Diphosphate + UDP-N-acetyl-alpha-D-glucosamine(2-)  (cytosol)
   Genes: 1005506.3.4397_5_4.peg

9. UDP-N-acetylglucosamine 2-epimerase, EC 5.1.3.14
   UDP-N-acetyl-alpha-D-glucosamine(2-) ⇌ UDP-N-acetyl-D-mannosamine  (cytosol)
   Genes: BC11_RS03510

10. UDP-N-acetyl-D-mannosamine oxidoreductase, EC 1.1.1.336
   H2O + 2 NAD+ + UDP-N-acetyl-D-mannosamine → 3 H+ + 2 NADH + UDP-N-acetyl-D-mannosaminouronate  (cytosol)
   Genes: BC11_RS03505

11. UDP-N-Acetylglucosamine 4-Epimerase, EC 5.1.3.7
   UDP-N-acetyl-alpha-D-glucosamine(2-) ⇌ UDP-N-acetyl-D-galactosamine(2-)  (cytosol)
   Genes: BC11_RS20755 or (BC11_RS20755 or BC11_RS12195)

12. UDP-N-acetylglucosamine acyltransferase, EC 2.3.1.129
   (R)-3-Hydroxytetradecanoyl-[acyl-carrier protein] + UDP-N-acetyl-alpha-D-glucosamine(2-) ⇌ acyl carrier protein + UDP-3-O-(3-hydroxytetradecanoyl)-N-acetylglucosamine  (cytosol)
   Genes: BC11_RS23880

13. UDP-N-acetylglucosamine 1-carboxyvinyltransferase (EC 2.5.1.7)
   Phosphoenolpyruvate + UDP-N-acetyl-alpha-D-glucosamine(2-) ⇌ phosphate + UDP-N-acetyl-3-O-(1-carboxyvinyl)-D-glucosamine  (cytosol)
   Genes: BC11_RS06585